HS (PaulineGHG/aucomana): mixed acid fermentation
Organism: an organism or community that the file does not name
16 reactions and 54 genes.

1. propionate kinase (ACETATEKIN-RXN)
   acetate + ATP <=> ADP + acetyl phosphate  (cytosol)
   Genes: (EcHS_A3303) or (EcHS_A2446) or (EcHS_A1941)

2. phosphate acetyltransferase (PHOSACETYLTRANS-RXN)
   phosphate + acetyl-CoA <=> acetyl phosphate + CoA  (cytosol)
   Genes: (EcHS_A2592) or (EcHS_A2587) or (EcHS_A2447) or (EcHS_A2691)

3. alcohol dehydrogenase, iron-containing (ALCOHOL-DEHYDROG-RXN)
   ethanol + NAD+ <=> acetaldehyde + NADH + H+  (cytosol)
   Genes: (EcHS_A0421) or (EcHS_A3794) or (EcHS_A1563) or (EcHS_A4106) or (EcHS_A2582) or (EcHS_A1350) or (EcHS_A3443) or (EcHS_A0390) or (EcHS_A0651)

4. acetaldehyde dehydrogenase (ACETALD-DEHYDROG-RXN)
   acetaldehyde + CoA + NAD+ <=> acetyl-CoA + NADH + H+  (cytosol)
   Genes: (EcHS_A1350) or (EcHS_A0415) or (EcHS_A2584)

5. citrate (Si)-synthase (CITSYN-RXN)
   acetyl-CoA + H2O + oxaloacetate => citrate + CoA + H+  (cytosol)
   Genes: (EcHS_A0398) or (EcHS_A0768)

6. aconitate hydratase 1 (ACONITATEDEHYDR-RXN)
   citrate <=> cis-aconitate + H2O  (cytosol)
   Genes: (EcHS_A0825) or (EcHS_A0122) or (EcHS_A1387)

7. cis-aconitate hydratase (ACONITATEHYDR-RXN)
   cis-aconitate + H2O <=> D-threo-isocitrate  (cytosol)
   Genes: (EcHS_A0825) or (EcHS_A0122) or (EcHS_A1387)

8. isocitrate dehydrogenase, NADP-dependent (ISOCITDEH-RXN)
   NADP+ + D-threo-isocitrate <=> CO2 + 2-oxoglutarate + NADPH  (cytosol)
   Genes: EcHS_A1256

9. formate acetyltransferase (PYRUVFORMLY-RXN)
   formate + acetyl-CoA <=> pyruvate + CoA  (cytosol)
   Genes: (EcHS_A1009) or (EcHS_A2736) or (EcHS_A0881) or (EcHS_A3302) or (EcHS_A4185)

10. D-lactate dehydrogenase (DLACTDEHYDROGNAD-RXN)
   (R)-lactate + NAD+ <=> pyruvate + NADH + H+  (cytosol)
   Genes: (EcHS_A2268) or (EcHS_A1467)

11. formate hydrogenlyase (FHLMULTI-RXN)
   H+ + formate => CO2 + H2  (cytosol)
   Genes: (EcHS_A2859) or (EcHS_A2860) or (EcHS_A2856) or (EcHS_A2858) or (EcHS_A2621 and EcHS_A2857) or (EcHS_A2855 and EcHS_A2623) or (EcHS_A2857)

12. fumarate hydratase (FUMHYDR-RXN)
   (S)-malate <=> H2O + fumarate  (cytosol)
   Genes: (EcHS_A4363) or (EcHS_A1686) or (EcHS_A1687)

13. fumarate reductase, D subunit (R601-RXN)
   a menaquinol + fumarate <=> a menaquinone + succinate  (cytosol)
   Genes: (EcHS_A4396) or (EcHS_A4398) or (EcHS_A4397) or (EcHS_A4395)

14. malate dehydrogenase (oxaloacetate-decarboxylating) (MALATE-DEH-RXN)
   (S)-malate + NAD+ <=> oxaloacetate + NADH + H+  (cytosol)
   Genes: (EcHS_A3425) or (EcHS_A1564) or (EcHS_A2349) or (EcHS_A0856) or (EcHS_A3779)

15. phosphoenolpyruvate carboxylase (PEPCARBOX-RXN)
   phosphoenolpyruvate + hydrogencarbonate => phosphate + oxaloacetate  (cytosol)
   Genes: EcHS_A4190

16. pyruvate kinase I (PEPDEPHOS-RXN)
   H+ + phosphoenolpyruvate + ADP => pyruvate + ATP  (cytosol)
   Genes: (EcHS_A1757) or (EcHS_A1947)

Genes: EcHS_A1350, EcHS_A0415, EcHS_A2584, EcHS_A3303, EcHS_A2446, EcHS_A1941, EcHS_A0825, EcHS_A0122, EcHS_A1387, EcHS_A0421, EcHS_A3794, EcHS_A1563, EcHS_A4106, EcHS_A2582, EcHS_A3443, EcHS_A0390, EcHS_A0651, EcHS_A0398, EcHS_A0768, EcHS_A2268, EcHS_A1467, EcHS_A2859, EcHS_A2860, EcHS_A2856, EcHS_A2858, EcHS_A2621, EcHS_A2857, EcHS_A2855, EcHS_A2623, EcHS_A4363, EcHS_A1686, EcHS_A1687, EcHS_A1256, EcHS_A3425, EcHS_A1564, EcHS_A2349, EcHS_A0856, EcHS_A3779, EcHS_A4190, EcHS_A1757, EcHS_A1947, EcHS_A2592, EcHS_A2587, EcHS_A2447, EcHS_A2691, EcHS_A1009, EcHS_A2736, EcHS_A0881, EcHS_A3302, EcHS_A4185, EcHS_A4396, EcHS_A4398, EcHS_A4397, EcHS_A4395